One subsystem of The Consensus Genome-Scale Metabolic Model of Yeast (hongzhonglu/digital_cell_course), a genome-scale metabolic model of Saccharomyces cerevisiae S288C: 17 reactions and 13 genes.

reaction | equation | compartment | EC | gene rule | PMID
aldehyde dehydrogenase (indole-3-acetaldehyde, NAD) | H2O + indol-3-ylacetaldehyde + NAD → 2 H+ + indole-3-acetate + NADH | mitochondrion | 1.2.1.5 | ALD4 [YOR374W] | -
aldehyde dehydrogenase (indole-3-acetaldehyde, NADP) | H2O + indol-3-ylacetaldehyde + NADP(+) → 2 H+ + indole-3-acetate + NADPH | mitochondrion | 1.2.1.5 | ALD5 [YER073W] or ALD4 [YOR374W] | 9675847
indole-3-pyruvate decarboxylase | H+ + indole-3-pyruvate → carbon dioxide + indol-3-ylacetaldehyde | cytoplasm | 4.1.1.-, 4.1.1.1, 4.1.1.43, 4.1.1.74 | PDC6 [YGR087C] or PDC1 [YLR044C] or PDC5 [YLR134W] | 12902239
aldehyde dehydrogenase (indole-3-acetaldehyde, NADP) | H2O + indol-3-ylacetaldehyde + NADP(+) → 2 H+ + indole-3-acetate + NADPH | cytoplasm | 1.2.1.4 | ALD6 [YPL061W] | -
Indole-3-acetaldehyde:NAD+ oxidoreductase | H2O + indol-3-ylacetaldehyde + NAD → 2 H+ + indole-3-acetate + NADH | cytoplasm | 1.2.1.3 | HFD1 [YMR110C] | -
L-tryptophan:oxygen 2,3-oxidoreductase (decyclizing) | L-tryptophan + oxygen → N-formyl-L-kynurenine | cytoplasm | 1.13.11.52 | BNA2 [YJR078W] | 12062417
N-formyl-L-kynurenine amidohydrolase | H2O + N-formyl-L-kynurenine → formate + H+ + L-kynurenine | cytoplasm | 3.5.1.9 | BNA7 [YDR428C] | 18205391
kynureninase | H2O + L-kynurenine → anthranilate + H+ + L-alanine | cytoplasm | 3.7.1.3 | BNA5 [YLR231C] | 12062417
kynurenine aminotransferase | L-kynurenine + pyruvate ⇌ H2O + L-alanine + kynurenic acid | cytoplasm | 2.6.1.7 | BNA3 [YJL060W] | 18205391
spontaneous kynurenic acid to quinaldic acid | 2 H+ + NADPH + kynurenic acid → H2O + NADP(+) + quinaldic acid | cytoplasm | - | - | 18205391
kynurenine 3-monooxygenase | H+ + L-kynurenine + NADPH + oxygen → 3-hydroxy-L-kynurenine + H2O + NADP(+) | cytoplasm | 1.14.13.9 | BNA4 [YBL098W] | 12062417
3-hydroxy-L-kynurenine hydrolase | 3-hydroxy-L-kynurenine + H2O → 3-hydroxyanthranilate + H+ + L-alanine | cytoplasm | 3.7.1.3 | BNA5 [YLR231C] | -
3-hydroxyanthranilate 3,4-dioxygenase | 3-hydroxyanthranilate + oxygen → 2-amino-3-carboxymuconate-6-semialdehyde | cytoplasm | 1.13.11.6 | BNA1 [YJR025C] | 9539135
spontaneous 2-amino-3-carboxymuconate-6-semialdehyde to quinolinate | 2-amino-3-carboxymuconate-6-semialdehyde → H+ + H2O + quinolinate | cytoplasm | - | - | 18205391
3-hydroxykynurenine aminotransferase (2-oxoglutarate) | 2-oxoglutarate + 3-hydroxy-L-kynurenine → H2O + L-glutamate + xanthurenate | cytoplasm | 2.6.1.7 | BNA3 [YJL060W] | -
kynurenine aminotransferase (2-oxoglutarate) | 2-oxoglutarate + L-kynurenine → L-glutamate + 4-(2-aminophenyl)-2,4-dioxobutanoate | cytoplasm | 2.6.1.7 | BNA3 [YJL060W] | -
5-Hydroxyindoleacetaldehyde:NAD+ oxidoreductase | H2O + NAD + 5-Hydroxyindoleacetaldehyde ⇌ 2 H+ + NADH + 5-Hydroxyindoleacetate | cytoplasm | 1.2.1.3 | HFD1 [YMR110C] | -

Subsystem: Tryptophan metabolism